# Metabolic pathways - Seriola dumerili (greater amberjack) (part 10 of 14)
KEGG pathway sdu01100
Organism: Seriola dumerili (greater amberjack) (Eukaryotes > Animals > Fishes > other Teleostei)
The steps and any description are KEGG's general ones. This genome's genes are matched to them by orthology.

## Further reactions
  Menaquinone <=> Menaquinol. Menaquinone + H+ + NADH <=> Menaquinol + NAD+ (R02964, EC 1.6.5.2). Catalysed by NAD(P)H dehydrogenase (quinone): 111218686, nqo1 (111224210).
  2-Polyprenyl-6-methoxyphenol <=> 2-Polyprenyl-6-methoxy-1,4-benzoquinone. 2-Polyprenyl-6-methoxyphenol + Oxygen <=> 2-Polyprenyl-6-methoxy-1,4-benzoquinone + H2O (R08773, EC 1.14.13.-). Catalysed by 4-hydroxy-3-polyprenylbenzoate 5-hydroxylase / 2-methoxy-6-polyprenylphenol 4-hydroxylase: coq6.
  2-Polyprenyl-6-methoxy-1,4-benzoquinone <=> 2-Polyprenyl-3-methyl-6-methoxy-1,4-benzoquinone. 2-Polyprenyl-6-methoxy-1,4-benzoquinone + S-Adenosyl-L-methionine <=> 2-Polyprenyl-3-methyl-6-methoxy-1,4-benzoquinone + S-Adenosyl-L-homocysteine (R08774). Catalysed by 2-methoxy-6-polyprenyl-1,4-benzoquinol methylase: coq5.
  2-Polyprenyl-3-methyl-6-methoxy-1,4-benzoquinone <=> 2-Polyprenyl-3-methyl-5-hydroxy-6-methoxy-1,4-benzoquinone. 2-Polyprenyl-3-methyl-6-methoxy-1,4-benzoquinone + Reduced acceptor + Oxygen <=> 2-Polyprenyl-3-methyl-5-hydroxy-6-methoxy-1,4-benzoquinone + Acceptor + H2O (R08775, EC 1.14.13.-). Catalysed by 3-demethoxyubiquinol 3-hydroxylase: coq7.
  L-Homocysteine <=> L-Methionine. S-Methyl-L-methionine + L-Homocysteine <=> 2 L-Methionine (R11063, EC 2.1.1.10). Catalysed by homocysteine S-methyltransferase: zgc:172121 (111238457).
  UDP-glucose <=> D-Glucose 1-phosphate. UDP-glucose + H2O <=> UMP + D-Glucose 1-phosphate (R00287, EC 3.6.1.9). Catalysed by ectonucleotide pyrophosphatase/phosphodiesterase family member 1/3: enpp1, 111230651.
  Sucrose <=> D-Glucose + D-Fructose. Sucrose + H2O <=> D-Fructose + D-Glucose (R00801, EC 3.2.1.20). Catalysed by maltase-glucoamylase: si; lysosomal alpha-glucosidase: gaa2 (111216602), gaa (111227137); neutral alpha-glucosidase C: ganc (111225613).
  D-Glucose 1-phosphate <=> alpha-D-Glucose 1,6-bisphosphate. 3-Phospho-D-glyceroyl phosphate + D-Glucose 1-phosphate <=> 3-Phospho-D-glycerate + alpha-D-Glucose 1,6-bisphosphate (R01660, EC 2.7.1.106). Catalysed by glucose-1,6-bisphosphate synthase: pgm2l1 (111216834).
  alpha,alpha-Trehalose <=> D-Glucose. alpha,alpha-Trehalose + H2O <=> 2 D-Glucose (R00010, EC 3.2.1.28). Catalysed by alpha,alpha-trehalase: treh (111233651).
  Cellobiose <=> D-Glucose. Cellobiose + H2O <=> 2 D-Glucose (R00306, EC 3.2.1.21). Catalysed by beta-glucosidase: gba3.
  Cellodextrin <=> Cellobiose. Cellodextrin + (n-2) H2O <=> (n-2) D-Glucose + Cellobiose (R02887, EC 3.2.1.21). Catalysed by beta-glucosidase: gba3.
  beta-D-Glucoside <=> D-Glucose. beta-D-Glucoside + H2O <=> D-Glucose + ROH (R03527, EC 3.2.1.21). Catalysed by beta-glucosidase: gba3.
  UDP-glucuronate <=> D-Glucuronate. UDP-glucuronate + H2O <=> UDP + D-Glucuronate (R08615, EC 2.4.1.17). Catalysed by glucuronosyltransferase: 111217132, 111217152, ugt1a1, 111219179, ugt5g1, 111228806, 111228807, 111236529, 111238535.
  D-Glucuronolactone <=> D-Glucarate. D-Glucuronolactone + NAD+ + 2 H2O <=> D-Glucarate + NADH + H+ (R02957, EC 1.2.1.3). Catalysed by aldehyde dehydrogenase (NAD+): aldh3a2b, aldh16a1, aldh2, 111226283, 111226286; aldehyde dehydrogenase family 9 member A1: aldh9a1b, 111231960; aldehyde dehydrogenase family 7 member A1: aldh7a1.
  L-Arabitol <=> L-Arabinose. L-Arabitol + NAD+ <=> L-Arabinose + NADH + H+ (R01758, EC 1.1.1.21). Catalysed by aldehyde reductase: akr1b1.2 (111224606), akr1b1.1 (111224660).
  L-Arabitol <=> L-Arabinose. L-Arabitol + NADP+ <=> L-Arabinose + NADPH + H+ (R01759, EC 1.1.1.21). Catalysed by aldehyde reductase: akr1b1.2, akr1b1.1.
  (GlcNAc)3 (Man)3 (Asn)1 <=> (GlcNAc)3 (LFuc)1 (Man)3 (Asn)1. GDP-L-fucose + G00014 <=> GDP + G10770 (R09319, EC 2.4.1.68). Catalysed by glycoprotein 6-alpha-L-fucosyltransferase: fut8b.
  (Gal)1 (GlcNAc)3 (LFuc)1 (Man)3 (Asn)1 <=> (Gal)1 (GlcNAc)2 (LFuc)1 (Man)3 (Asn)1. G13057 + H2O <=> N-Acetyl-D-glucosamine + G13058 (R09323, EC 3.2.1.52). Catalysed by hexosaminidase: hexd (111220379).
  Indole-3-acetaldehyde <=> Indole-3-acetate. Indole-3-acetaldehyde + NAD+ + H2O <=> Indole-3-acetate + NADH + H+ (R02678, EC 1.2.1.3). Catalysed by aldehyde dehydrogenase (NAD+): aldh3a2b, aldh16a1, aldh2, 111226283, 111226286; aldehyde dehydrogenase family 9 member A1: aldh9a1b, 111231960; aldehyde dehydrogenase family 7 member A1: aldh7a1.
  L-Tryptophan <=> Indolepyruvate. L-Tryptophan + H2O + Oxygen <=> Indolepyruvate + Ammonia + Hydrogen peroxide (R00677, EC 1.4.3.2). Catalysed by L-amino-acid oxidase: il4i1, 111236665, 111236666.
  3,4-Dihydroxyphenylacetaldehyde <=> 3,4-Dihydroxyphenylacetate. 3,4-Dihydroxyphenylacetaldehyde + NAD+ + H2O <=> 3,4-Dihydroxyphenylacetate + NADH + H+ (R03300, EC 1.2.1.5). Catalysed by aldehyde dehydrogenase (NAD(P)+): aldh3b1, aldh3b4.
  3,4-Dihydroxyphenylacetaldehyde <=> 3,4-Dihydroxyphenylacetate. 3,4-Dihydroxyphenylacetaldehyde + NADP+ + H2O <=> 3,4-Dihydroxyphenylacetate + NADPH + H+ (R03302, EC 1.2.1.5). Catalysed by aldehyde dehydrogenase (NAD(P)+): aldh3b1, aldh3b4.
  L-Formylkynurenine <=> Formylanthranilate. L-Formylkynurenine + H2O <=> Formylanthranilate + L-Alanine (R03936, EC 3.7.1.3). Catalysed by kynureninase: kynu.
  Formylanthranilate <=> Anthranilate. Formylanthranilate + H2O <=> Formate + Anthranilate (R00988, EC 3.5.1.9). Catalysed by arylformamidase: afmid.
  Anthranilate <=> L-Kynurenine. L-Kynurenine + H2O <=> Anthranilate + L-Alanine (R00987, EC 3.7.1.3). Catalysed by kynureninase: kynu.
  L-Kynurenine <=> 4-(2-Aminophenyl)-2,4-dioxobutanoate. L-Kynurenine + 2-Oxoglutarate <=> 4-(2-Aminophenyl)-2,4-dioxobutanoate + L-Glutamate (R01956, EC 2.6.1.7). Catalysed by kynurenine---oxoglutarate transaminase / cysteine-S-conjugate beta-lyase / glutamine---phenylpyruvate transaminase: kyat3, kyat1; kynurenine/2-aminoadipate aminotransferase: aadat.
  3-Hydroxyanthranilate <=> Cinnavalininate. 2 3-Hydroxyanthranilate + 4 Oxygen <=> Cinnavalininate + 2 Superoxide + 2 Hydrogen peroxide + 2 H+ (R02670, EC 1.11.1.6). Catalysed by catalase: cat.
  Nicotinate D-ribonucleotide <=> Nicotinate. Nicotinate D-ribonucleotide + Diphosphate + ADP + Orthophosphate <=> Nicotinate + 5-Phospho-alpha-D-ribose 1-diphosphate + ATP + H2O + H+ (R01724, EC 6.3.4.21). Catalysed by nicotinate phosphoribosyltransferase: naprt (111227543).
  1-Methylnicotinamide <=> N1-Methyl-4-pyridone-5-carboxamide. 1-Methylnicotinamide + Oxygen + H2O <=> N1-Methyl-4-pyridone-5-carboxamide + Hydrogen peroxide + H+ (R04085, EC 1.2.3.1). Catalysed by aldehyde oxidase: aox5, aox6.
  1-Methylnicotinamide <=> N1-Methyl-2-pyridone-5-carboxamide. 1-Methylnicotinamide + Oxygen + H2O <=> N1-Methyl-2-pyridone-5-carboxamide + Hydrogen peroxide + H+ (R08408, EC 1.2.3.1). Catalysed by aldehyde oxidase: aox5, aox6.
  Nicotinate D-ribonucleotide <=> Deamino-NAD+. Deamino-NAD+ + H2O <=> AMP + Nicotinate D-ribonucleotide (R03004, EC 3.6.1.22, 3.6.1.9). Catalysed by ectonucleotide pyrophosphatase/phosphodiesterase family member 1/3: enpp1, 111230651; NAD+ diphosphatase: nudt13 (111219712), nudt12 (111238543).
  Nicotinate D-ribonucleotide <=> Nicotinate D-ribonucleoside. Nicotinate D-ribonucleotide + H2O <=> Nicotinate D-ribonucleoside + Orthophosphate (R03346, EC 3.1.3.5). Catalysed by 5'-nucleotidase: 111216476, nt5m, 111225369, 111225572, nt5c2b, nt5c1aa, nt5c2l1, 111235943, nt5c2a; 5'-nucleotidase: 111225877, nt5e.
  Nicotinate D-ribonucleoside <=> Nicotinate. Nicotinate D-ribonucleoside + Orthophosphate <=> Nicotinate + alpha-D-Ribose 1-phosphate + H+ (R02295, EC 2.4.2.1). Catalysed by purine-nucleoside phosphorylase: pnp4a, pnp6, pnp5b, pnp4b, pnp5a, 111240303.
  Nicotinate D-ribonucleotide <=> Nicotinate D-ribonucleoside. Nicotinate D-ribonucleotide + ADP <=> Nicotinate D-ribonucleoside + ATP (R03347, EC 2.7.1.173). Catalysed by nicotinamide/nicotinate riboside kinase: mibp (111223762), 111230857, 111230948, mibp2 (111238663).
  NAD+ <=> Nicotinamide. NAD+ + H2O <=> Nicotinamide + ADP-ribose (R00102, EC 3.2.2.6). Catalysed by ADP-ribosyl cyclase 1: 111224346, 111224354; NAD(+) hydrolase SARM1: sarm1 (111224065).
  NAD+ <=> NADP+. ATP + NAD+ <=> ADP + NADP+ (R00104, EC 2.7.1.23). Catalysed by NAD+ kinase: nadk2 (111221240), nadkb (111231071), nadka (111237031).
  NAD+ <=> Nicotinamide. NAD+ + Histone N6-acetyl-L-lysine + H2O <=> Nicotinamide + Histone-L-lysine + O-Acetyl-ADP-ribose + H+ (R10633, EC 2.3.1.286). Catalysed by NAD-dependent protein deacetylase sirtuin 1: sirt1 (111220735); NAD-dependent protein deacetylase sirtuin 2: sirt2 (111232857); NAD-dependent protein deacetylase sirtuin 3: sirt3 (111223343), si:dkey-103i16.6 (111228405); NAD-dependent protein deacetylase/lipoamidase sirtuin 4: sirt4 (111222803); NAD-dependent protein deacetylase sirtuin 5: sirt5 (111227531), 111231072; NAD-dependent protein deacetylase sirtuin 6: sirt6 (111228887); NAD-dependent protein deacetylase sirtuin 7: sirt7 (111229259).
  NAD+ <=> Nicotinamide. NAD+ + Protein N6-acetyl-L-lysine + H2O <=> Nicotinamide + Protein lysine + O-Acetyl-ADP-ribose + H+ (R10634, EC 2.3.1.286). Catalysed by NAD-dependent protein deacetylase sirtuin 1: sirt1; NAD-dependent protein deacetylase sirtuin 2: sirt2; NAD-dependent protein deacetylase sirtuin 3: sirt3, si:dkey-103i16.6; NAD-dependent protein deacetylase/lipoamidase sirtuin 4: sirt4; NAD-dependent protein deacetylase sirtuin 5: sirt5, 111231072; NAD-dependent protein deacetylase sirtuin 6: sirt6; NAD-dependent protein deacetylase sirtuin 7: sirt7.
  NAD+ <=> NADP+. NADPH + NAD+ + H+ <=> NADP+ + NADH + H+ (R13176, EC 7.1.1.1). Catalysed by proton-translocating NAD(P)+ transhydrogenase: nnt (111234159), 111238631.
  dGDP <=> dGTP. dGTP + Pyruvate <=> dGDP + Phosphoenolpyruvate (R01858, EC 2.7.1.40). Catalysed by pyruvate kinase: pkma, 111229769, pklr.
  dGDP <=> dGMP. ATP + dGMP <=> ADP + dGDP (R02090, EC 2.7.4.8). Catalysed by guanylate kinase: guk1a, guk1b.
  dCDP <=> dCMP. ATP + dCMP <=> ADP + dCDP (R01665, EC 2.7.4.14). Catalysed by UMP-CMP kinase: cmpk1; UMP-CMP kinase 2, mitochondrial: cmpk2.
  dCDP <=> dCMP. dCDP + H2O <=> dCMP + Orthophosphate (R01667, EC 3.6.1.12). Catalysed by dCTP diphosphatase: dctpp1.
  Links Enzyme N6-(lipoyl)lysine + 4-Methyl-2-oxopentanoate and [Dihydrolipoyllysine-residue (2-methylpropanoyl)transferase] S-(3-methylbutanoyl)dihydrolipoyllysine. 4-Methyl-2-oxopentanoate + Enzyme N6-(lipoyl)lysine <=> [Dihydrolipoyllysine-residue (2-methylpropanoyl)transferase] S-(3-methylbutanoyl)dihydrolipoyllysine + CO2 (R01702, EC 1.2.4.4). Catalysed by 2-oxoisovalerate dehydrogenase E1 component subunit alpha: bckdha; 2-oxoisovalerate dehydrogenase E1 component subunit beta: bckdhb.
  L-Arginine <=> N(omega)-Hydroxyarginine. L-Arginine + Oxygen + NADPH + H+ <=> N(omega)-Hydroxyarginine + NADP+ + H2O (R00558, EC 1.14.13.39). Catalysed by nitric-oxide synthase, brain: nos1 (111227324).
  N(omega)-Hydroxyarginine <=> Nitric oxide. NADPH + 2 N(omega)-Hydroxyarginine + 2 Oxygen + H+ <=> NADP+ + 2 Nitric oxide + 2 L-Citrulline + 2 H2O (R00111, EC 1.14.13.39). Catalysed by nitric-oxide synthase, brain: nos1.
  4-Guanidinobutanoate <=> 4-Aminobutanoate. L-Arginine + 4-Aminobutanoate <=> L-Ornithine + 4-Guanidinobutanoate (R01989, EC 2.1.4.1). Catalysed by glycine amidinotransferase: gatm.
  4-Aminobutanoate <=> Homocarnosine. Homocarnosine + H2O <=> 4-Aminobutanoate + L-Histidine (R01992, EC 3.4.13.18). Catalysed by cytosolic nonspecific dipeptidase: cndp2.
  4-Guanidinobutanoate <=> 4-Aminobutanoate. 4-Guanidinobutanoate + H2O <=> 4-Aminobutanoate + Urea (R01990, EC 3.5.3.7). Catalysed by taurocyamine/4-guanidinobutanoate/3-guanidinopropanoate hydrolase: agmat (111235063).
  D-Arginine <=> 5-Guanidino-2-oxopentanoate. D-Arginine + H2O + Oxygen <=> 5-Guanidino-2-oxopentanoate + Ammonia + Hydrogen peroxide (R02923, EC 1.4.3.3). Catalysed by D-amino-acid oxidase: dao.
  L-Citrulline <=> L-Arginine. 2 L-Arginine + 4 Oxygen + 3 NADPH + 3 H+ <=> 2 Nitric oxide + 2 L-Citrulline + 3 NADP+ + 4 H2O (R00557, EC 1.14.13.39). Catalysed by nitric-oxide synthase, brain: nos1.
  Pyridoxal phosphate <=> Pyridoxamine phosphate. Pyridoxamine phosphate + H2O + Oxygen <=> Pyridoxal phosphate + Ammonia + Hydrogen peroxide (R00277, EC 1.4.3.5). Catalysed by pyridoxamine 5'-phosphate oxidase: pnpo.
  Pyridoxamine phosphate <=> Pyridoxamine. ATP + Pyridoxamine <=> ADP + Pyridoxamine phosphate (R02493, EC 2.7.1.35). Catalysed by pyridoxine kinase: 111218797, pdxkb.
  Pyridoxamine phosphate <=> Pyridoxamine. Pyridoxamine + Orthophosphate <=> Pyridoxamine phosphate + H2O (R02494, EC 3.1.3.74). Catalysed by pyridoxal phosphatase: pdxp; pyridoxal phosphate phosphatase PHOSPHO2: phospho2.
  D-Gluconic acid <=> D-Glucono-1,5-lactone. D-Glucono-1,5-lactone + H2O <=> D-Gluconic acid (R01519, EC 3.1.1.17). Catalysed by gluconolactonase: rgn.
  D-Gluconic acid <=> 6-Phospho-D-gluconate. ATP + D-Gluconic acid <=> ADP + 6-Phospho-D-gluconate (R01737, EC 2.7.1.12). Catalysed by gluconokinase: idnk (111230876).
  Tryptamine <=> Indole-3-acetaldehyde. Tryptamine + H2O + Oxygen <=> Indole-3-acetaldehyde + Ammonia + Hydrogen peroxide (R02173, EC 1.4.3.22, 1.4.3.4). Catalysed by monoamine oxidase: maoa, si:ch211-127i16.2; diamine oxidase: aoc1 (111228279).
  Pregnenolone <=> 3beta-Hydroxypregn-5-en-20-one sulfate. Pregnenolone + Sulfate <=> 3beta-Hydroxypregn-5-en-20-one sulfate + H2O (R08942, EC 3.1.6.2). Catalysed by steryl-sulfatase: sts.
  Pregnenolone <=> 3beta-Hydroxypregn-5-en-20-one sulfate. Pregnenolone + 3'-Phosphoadenylyl sulfate <=> 3beta-Hydroxypregn-5-en-20-one sulfate + Adenosine 3',5'-bisphosphate (R08978, EC 2.8.2.2). Catalysed by alcohol sulfotransferase: 111219889, 111220026, sult2st3.
  17alpha-Hydroxyprogesterone <=> Androstenedione. 17alpha-Hydroxyprogesterone + [Reduced NADPH---hemoprotein reductase] + Oxygen <=> Androstenedione + Acetate + [Oxidized NADPH---hemoprotein reductase] + H2O (R08518, EC 1.14.14.32). Catalysed by steroid 17alpha-monooxygenase / 17alpha-hydroxyprogesterone deacetylase: 111233121, cyp17a1.
  Androstenedione <=> 11beta-Hydroxyandrost-4-ene-3,17-dione. 2 Reduced adrenal ferredoxin + Androstenedione + Oxygen + 2 H+ <=> 11beta-Hydroxyandrost-4-ene-3,17-dione + 2 Oxidized adrenal ferredoxin + H2O (R02725, EC 1.14.15.4). Catalysed by steroid 11beta-monooxygenase: 111230014.
  11beta-Hydroxyandrost-4-ene-3,17-dione <=> Adrenosterone. 11beta-Hydroxyandrost-4-ene-3,17-dione + NADP+ <=> Adrenosterone + NADPH + H+ (R04758, EC 1.1.1.146). Catalysed by corticosteroid 11-beta-dehydrogenase isozyme 1: hsd11b1la.
  Androstenedione <=> 5alpha-Androstane-3,17-dione. 5alpha-Androstane-3,17-dione + NADP+ <=> Androstenedione + NADPH + H+ (R10242, EC 1.3.1.22). Catalysed by 3-oxo-5-alpha-steroid 4-dehydrogenase 1: srd5a1; 3-oxo-5-alpha-steroid 4-dehydrogenase 2: srd5a2b, srd5a2a; 3-oxo-5-alpha-steroid 4-dehydrogenase 3 / polyprenol reductase: srd5a3.
  5alpha-Androstane-3,17-dione <=> Dihydrotestosterone. 5alpha-Androstane-3,17-dione + NADPH + H+ <=> Dihydrotestosterone + NADP+ (R13220, EC 1.1.1.64). Catalysed by testosterone 17beta-dehydrogenase (NADP+): hsd17b3.
  Androsterone <=> 5alpha-Androstane-3,17-dione. Androsterone + NAD+ <=> 5alpha-Androstane-3,17-dione + NADH + H+ (R02476, EC 1.1.1.-). Catalysed by 11-cis-retinol dehydrogenase / 3alpha-hydroxysteroid dehydrogenase: rdh5.
  Androsterone <=> Androsterone glucuronide. Androsterone + UDP-glucuronate <=> Androsterone glucuronide + UDP (R02478, EC 2.4.1.17). Catalysed by glucuronosyltransferase: 111217132, 111217152, ugt1a1, 111219179, ugt5g1, 111228806, 111228807, 111236529, 111238535.
  Progesterone <=> 5beta-Pregnane-3,20-dione. 5beta-Pregnane-3,20-dione + Acceptor <=> Progesterone + Reduced acceptor (R02215, EC 1.3.99.6). Catalysed by 3-oxo-5-beta-steroid 4-dehydrogenase: 111224733, 111229638.
  Progesterone <=> 11beta-Hydroxyprogesterone. Progesterone + 2 Reduced ferredoxin + Oxygen + 2 H+ <=> 11beta-Hydroxyprogesterone + 2 Oxidized ferredoxin + H2O (R02218, EC 1.14.15.4). Catalysed by steroid 11beta-monooxygenase: 111230014.
  11beta-Hydroxyprogesterone <=> Corticosterone. 11beta-Hydroxyprogesterone + [Reduced NADPH---hemoprotein reductase] + Oxygen <=> Corticosterone + [Oxidized NADPH---hemoprotein reductase] + H2O (R03849, EC 1.14.14.16). Catalysed by steroid 21-monooxygenase: cyp21a2.
  Progesterone <=> 5beta-Pregnane-3,20-dione. Progesterone + NADPH + H+ <=> 5beta-Pregnane-3,20-dione + NADP+ (R02219, EC 1.3.1.3). Catalysed by 3-oxo-5-beta-steroid 4-dehydrogenase: 111224733, 111229638.
  Dehydroepiandrosterone <=> Dehydroepiandrosterone sulfate. Dehydroepiandrosterone sulfate + H2O <=> Dehydroepiandrosterone + Sulfate (R03404, EC 3.1.6.2). Catalysed by steryl-sulfatase: sts.
  Dehydroepiandrosterone <=> Dehydroepiandrosterone sulfate. 3'-Phosphoadenylyl sulfate + Dehydroepiandrosterone <=> Adenosine 3',5'-bisphosphate + Dehydroepiandrosterone sulfate (R03405, EC 2.8.2.2). Catalysed by alcohol sulfotransferase: 111219889, 111220026, sult2st3.
  Estrone <=> Estradiol-17beta. Estradiol-17beta + NAD+ <=> Estrone + NADH + H+ (R02352, EC 1.1.1.62). Catalysed by 17beta-estradiol 17-dehydrogenase: hsd17b1 (111217632); 17beta-estradiol 17-dehydrogenase / very-long-chain 3-oxoacyl-CoA reductase: hsd17b12b (111223976), hsd17b12a (111229620), hsd20b2 (111234380); 17beta-estradiol 17-dehydrogenase / 3alpha(17beta)-hydroxysteroid dehydrogenase (NAD+): hsd17b2; 17beta-estradiol 17-dehydrogenase / 3alpha(17beta)-hydroxysteroid dehydrogenase (NAD+) / 3-oxoacyl-[acyl-carrier protein] reductase alpha subunit: hsd17b8; 17beta-estradiol 17-dehydrogenase / 3beta-hydroxysteroid 3-dehydrogenase: 111228986, hsd17b7.
  Estradiol-17beta <=> 19-Oxotestosterone. 19-Oxotestosterone + Oxygen + [Reduced NADPH---hemoprotein reductase] <=> Estradiol-17beta + Formate + [Oxidized NADPH---hemoprotein reductase] + H2O (R03087, EC 1.14.14.14). Catalysed by aromatase: cyp19a1a, cyp19a1b.
  19-Oxotestosterone <=> 19-Hydroxytestosterone. 19-Hydroxytestosterone + [Reduced NADPH---hemoprotein reductase] + Oxygen <=> 19-Oxotestosterone + [Oxidized NADPH---hemoprotein reductase] + 2 H2O (R04761, EC 1.14.14.14). Catalysed by aromatase: cyp19a1a, cyp19a1b.
  19-Hydroxytestosterone <=> Testosterone. Testosterone + [Reduced NADPH---hemoprotein reductase] + Oxygen <=> 19-Hydroxytestosterone + [Oxidized NADPH---hemoprotein reductase] + H2O (R02501, EC 1.14.14.14). Catalysed by aromatase: cyp19a1a, cyp19a1b.
  Testosterone <=> Androstenediol. Testosterone + H+ + NADH <=> Androstenediol + NAD+ (R02499, EC 1.1.1.145, 5.3.3.1). Catalysed by 3beta-hydroxy-Delta5-steroid dehydrogenase / steroid Delta-isomerase: hsd3b1.
  Estriol <=> 16alpha-Hydroxyestrone. Estriol + NAD+ <=> 16alpha-Hydroxyestrone + NADH + H+ (R04681, EC 1.1.1.62). Catalysed by 17beta-estradiol 17-dehydrogenase: hsd17b1; 17beta-estradiol 17-dehydrogenase / very-long-chain 3-oxoacyl-CoA reductase: hsd17b12b, hsd17b12a, hsd20b2; 17beta-estradiol 17-dehydrogenase / 3alpha(17beta)-hydroxysteroid dehydrogenase (NAD+): hsd17b2; 17beta-estradiol 17-dehydrogenase / 3alpha(17beta)-hydroxysteroid dehydrogenase (NAD+) / 3-oxoacyl-[acyl-carrier protein] reductase alpha subunit: hsd17b8; 17beta-estradiol 17-dehydrogenase / 3beta-hydroxysteroid 3-dehydrogenase: 111228986, hsd17b7.
  Estriol <=> 16alpha-Hydroxyestrone. Estriol + NADP+ <=> 16alpha-Hydroxyestrone + NADPH + H+ (R04682, EC 1.1.1.62). Catalysed by 17beta-estradiol 17-dehydrogenase: hsd17b1; 17beta-estradiol 17-dehydrogenase / very-long-chain 3-oxoacyl-CoA reductase: hsd17b12b, hsd17b12a, hsd20b2; 17beta-estradiol 17-dehydrogenase / 3alpha(17beta)-hydroxysteroid dehydrogenase (NAD+): hsd17b2; 17beta-estradiol 17-dehydrogenase / 3alpha(17beta)-hydroxysteroid dehydrogenase (NAD+) / 3-oxoacyl-[acyl-carrier protein] reductase alpha subunit: hsd17b8; 17beta-estradiol 17-dehydrogenase / 3beta-hydroxysteroid 3-dehydrogenase: 111228986, hsd17b7.
  Estrone <=> Estradiol-17beta. Estradiol-17beta + NADP+ <=> Estrone + NADPH + H+ (R02353, EC 1.1.1.62). Catalysed by 17beta-estradiol 17-dehydrogenase: hsd17b1; 17beta-estradiol 17-dehydrogenase / very-long-chain 3-oxoacyl-CoA reductase: hsd17b12b, hsd17b12a, hsd20b2; 17beta-estradiol 17-dehydrogenase / 3alpha(17beta)-hydroxysteroid dehydrogenase (NAD+): hsd17b2; 17beta-estradiol 17-dehydrogenase / 3alpha(17beta)-hydroxysteroid dehydrogenase (NAD+) / 3-oxoacyl-[acyl-carrier protein] reductase alpha subunit: hsd17b8; 17beta-estradiol 17-dehydrogenase / 3beta-hydroxysteroid 3-dehydrogenase: 111228986, hsd17b7.
  Estrone <=> 16alpha-Hydroxyestrone. Estrone + H+ + Oxygen + NADPH <=> 16alpha-Hydroxyestrone + NADP+ + H2O (R02356, EC 1.14.14.1). Catalysed by cytochrome P450 family 3 subfamily A: 111216640, 111216641, 111227399.
  Thymine <=> Thymidine. Thymidine + Orthophosphate <=> Thymine + 2-Deoxy-D-ribose 1-phosphate (R01570, EC 2.4.2.4). Catalysed by thymidine phosphorylase: tymp (111224845).
  Thymidine <=> dTMP. ATP + Thymidine <=> ADP + dTMP (R01567, EC 2.7.1.21). Catalysed by thymidine kinase: tk1 (111229223), tk2 (111239224).
  dTMP <=> dTDP. dTDP + H2O <=> dTMP + Orthophosphate (R02092, EC 3.6.1.5). Catalysed by apyrase: entpd1, entpd3.
  dTDP <=> dTTP. dTTP + H2O <=> dTDP + Orthophosphate (R02095, EC 3.6.1.5). Catalysed by apyrase: entpd1, entpd3.
  dTTP <=> dTMP. dTTP + H2O <=> dTMP + Diphosphate (R11323, EC 3.6.1.9, 3.6.1.-). Catalysed by ectonucleotide pyrophosphatase/phosphodiesterase family member 1/3: enpp1, 111230651; putative bifunctional nucleoside triphosphate pyrophosphatase / methyltransferase: asmtl.
  Thymidine <=> dTMP. dTMP + H2O <=> Thymidine + Orthophosphate (R01569, EC 3.1.3.5, 3.1.3.89). Catalysed by 5'-nucleotidase: 111216476, nt5m, 111225369, 111225572, nt5c2b, nt5c1aa, nt5c2l1, 111235943, nt5c2a; 5'-deoxynucleotidase: hddc2; 5'-nucleotidase: 111225877, nt5e.
  iGb4-Cer + UDP-N-acetyl-D-galactosamine <=> (Gal)2 (GalNAc)2 (Glc)1 (Cer)1. UDP-N-acetyl-D-galactosamine + iGb4-Cer <=> UDP + G02977 (R11322, EC 2.4.1.88). Catalysed by globoside alpha-N-acetylgalactosaminyltransferase: 111220711, 111225192, 111225276, gbgt1 (111239801).
  Thomsen-Friedenreich antigen <=> Sialyl T antigen. CMP-N-acetylneuraminate + Thomsen-Friedenreich antigen <=> CMP + Sialyl T antigen (R05913, EC 2.4.3.4). Catalysed by beta-galactoside alpha-2,3-sialyltransferase (sialyltransferase 4A): 111233169; beta-galactoside alpha-2,3-sialyltransferase (sialyltransferase 4B): st3gal2 (111225160).
  Sialyl T antigen <=> (Gal)1 (GalNAc)1 (Neu5Ac)2 (Ser/Thr)1. CMP-N-acetylneuraminate + Sialyl T antigen <=> CMP + G00027 (R05914, EC 2.4.3.3, 2.4.3.7). Catalysed by N-acetylgalactosaminide alpha-2,6-sialyltransferase (sialyltransferase 7C): st6galnac3 (111231135); N-acetylgalactosaminide alpha-2,6-sialyltransferase (sialyltransferase 7D): st6galnac4 (111237383); alpha-N-acetylgalactosaminide alpha-2,6-sialyltransferase (sialyltransferase 7A): st6galnac1 (111219599); alpha-N-acetylgalactosaminide alpha-2,6-sialyltransferase (sialyltransferase 7B): st6galnac (111219706).
  (GalNAc)1 (GlcNAc)1 (Ser/Thr)1 <=> (Gal)1 (GalNAc)1 (GlcNAc)1 (Ser/Thr)1. UDP-D-galactose + G00031 <=> UDP + G00032 (R07628, EC 2.4.1.-). Catalysed by beta-1,4-galactosyltransferase 5: b4galt5.
  Biotin <=> Biotinyl-5'-AMP. ATP + Biotin <=> Diphosphate + Biotinyl-5'-AMP (R01074, EC 6.3.4.10, 6.3.4.11, 6.3.4.15, 6.3.4.9). Catalysed by biotin---protein ligase: hlcs (111234598).
  Biotinyl-5'-AMP <=> Holo-[carboxylase]. Biotinyl-5'-AMP + Apo-[carboxylase] <=> AMP + Holo-[carboxylase] (R05145, EC 6.3.4.10, 6.3.4.11, 6.3.4.15, 6.3.4.9). Catalysed by biotin---protein ligase: hlcs.
  HCO3- <=> CO2. HCO3- + H+ <=> CO2 + H2O (R10092, EC 4.2.1.1). Catalysed by carbonic anhydrase: ca6 (111219009), ca5a (111222477), ca12 (111228520), ca14 (111230167), car15 (111234247), ca7 (111238352), ca8 (111239146); carbonic anhydrase 2: 111224337, cahz (111233273); carbonic anhydrase 4: ca4c (111217236), ca4a (111222262), ca4b (111232281).
  Starch <=> alpha-D-Glucose. Starch + H2O <=> D-Glucose + Starch (R01790, EC 3.2.1.3). Catalysed by maltase-glucoamylase: si.
  Starch <=> Dextrin. Starch <=> Dextrin + Maltose (R02112, EC 3.2.1.1). Catalysed by alpha-amylase: amy2a (111231265).
  Maltodextrin <=> Maltose. Maltodextrin + H2O <=> Maltose (R11262, EC 3.2.1.1). Catalysed by alpha-amylase: amy2a.
  Maltose <=> D-Glucose. Maltose + H2O <=> 2 D-Glucose (R00028, EC 3.2.1.20). Catalysed by maltase-glucoamylase: si; lysosomal alpha-glucosidase: gaa2, gaa; neutral alpha-glucosidase C: ganc.
  S-Adenosyl-L-homocysteine <=> S-Adenosyl-L-methionine. S-Adenosyl-L-methionine + Glycine <=> S-Adenosyl-L-homocysteine + Sarcosine (R00367, EC 2.1.1.20). Catalysed by glycine N-methyltransferase: gnmt (111226206).
  6-Pyruvoyltetrahydropterin <=> 6-Lactoyl-5,6,7,8-tetrahydropterin. 6-Lactoyl-5,6,7,8-tetrahydropterin + NADP+ <=> 6-Pyruvoyltetrahydropterin + NADPH + H+ (R04285, EC 1.1.1.184, 1.1.1.21). Catalysed by aldehyde reductase: akr1b1.2, akr1b1.1; carbonyl reductase 1: cbr1 (111223859).
  6-Lactoyl-5,6,7,8-tetrahydropterin <=> Tetrahydrobiopterin. Tetrahydrobiopterin + NADP+ <=> 6-Lactoyl-5,6,7,8-tetrahydropterin + NADPH + H+ (R01813, EC 1.1.1.153). Catalysed by sepiapterin reductase: spra, sprb.
  Tetrahydrobiopterin <=> Dihydrobiopterin. Dihydrobiopterin + NADH + H+ <=> Tetrahydrobiopterin + NAD+ (R01793, EC 1.5.1.34). Catalysed by dihydropteridine reductase: qdpra (111232516).
  7,8-Dihydrobiopterin <=> Sepiapterin. 7,8-Dihydrobiopterin + NADP+ <=> Sepiapterin + NADPH + H+ (R02975, EC 1.1.1.153, 1.1.1.184). Catalysed by sepiapterin reductase: spra, sprb; carbonyl reductase 1: cbr1.
  Tetrahydrobiopterin <=> Dihydrobiopterin. Dihydrobiopterin + NADPH + H+ <=> Tetrahydrobiopterin + NADP+ (R01794, EC 1.5.1.34). Catalysed by dihydropteridine reductase: qdpra.
  Tetrahydrobiopterin <=> 4a-Hydroxytetrahydrobiopterin. L-Phenylalanine + Tetrahydrobiopterin + Oxygen <=> L-Tyrosine + 4a-Hydroxytetrahydrobiopterin (R07211, EC 1.14.16.1). Catalysed by phenylalanine-4-hydroxylase: pah.
  4a-Hydroxytetrahydrobiopterin <=> Dihydrobiopterin. 4a-Hydroxytetrahydrobiopterin <=> Dihydrobiopterin + H2O (R04734, EC 4.2.1.96). Catalysed by 4a-hydroxytetrahydrobiopterin dehydratase: pcbd1 (111220577), pcbd2 (111234305).
  Tetrahydrobiopterin <=> 4a-Hydroxytetrahydrobiopterin. L-Tyrosine + Tetrahydrobiopterin + Oxygen <=> 3,4-Dihydroxy-L-phenylalanine + 4a-Hydroxytetrahydrobiopterin (R07212, EC 1.14.16.2). Catalysed by tyrosine 3-monooxygenase: th2, th.
  Tetrahydrobiopterin <=> 4a-Hydroxytetrahydrobiopterin. L-Tryptophan + Tetrahydrobiopterin + Oxygen <=> 5-Hydroxy-L-tryptophan + 4a-Hydroxytetrahydrobiopterin (R07213, EC 1.14.16.4). Catalysed by tryptophan 5-monooxygenase: tph1a, tph2.
  Tetrahydrobiopterin <=> 6-(1'-Hydroxy-2'-oxopropyl)-tetrahydropterin. Tetrahydrobiopterin + NADP+ <=> 6-(1'-Hydroxy-2'-oxopropyl)-tetrahydropterin + NADPH + H+ (R11764, EC 1.1.1.21). Catalysed by aldehyde reductase: akr1b1.2, akr1b1.1.
  6-(1'-Hydroxy-2'-oxopropyl)-tetrahydropterin <=> 6-Pyruvoyltetrahydropterin. 6-(1'-Hydroxy-2'-oxopropyl)-tetrahydropterin + NADP+ <=> 6-Pyruvoyltetrahydropterin + NADPH + H+ (R11763, EC 1.1.1.153). Catalysed by sepiapterin reductase: spra, sprb.
  Tetrahydrobiopterin <=> 7,8-Dihydrobiopterin. Tetrahydrobiopterin + NADP+ <=> 7,8-Dihydrobiopterin + NADPH + H+ (R11765, EC 1.5.1.3). Catalysed by dihydrofolate reductase: zgc:153031, dhfr.
  Naringenin <=> Naringenin 7-O-beta-D-glucoside. Naringenin 7-O-beta-D-glucoside + H2O <=> Naringenin + beta-D-Glucose (R13081, EC 3.2.1.21). Catalysed by beta-glucosidase: gba3.
  N-Acetylneuraminate <=> N-Acetyl-D-mannosamine. N-Acetylneuraminate <=> N-Acetyl-D-mannosamine + Pyruvate (R01811, EC 4.1.3.3). Catalysed by N-acetylneuraminate lyase: npl (111232209).
  Tyramine <=> 4-Hydroxyphenylacetaldehyde. Tyramine + H2O + Oxygen <=> 4-Hydroxyphenylacetaldehyde + Ammonia + Hydrogen peroxide (R02382, EC 1.4.3.21, 1.4.3.4). Catalysed by monoamine oxidase: maoa, si:ch211-127i16.2; primary-amine oxidase: aoc2.
  Very-long-chain acyl-CoA <=> Very-long-chain trans-2,3-dehydroacyl-CoA. Very-long-chain acyl-CoA + NADP+ <=> Very-long-chain trans-2,3-dehydroacyl-CoA + NADPH + H+ (R10828, EC 1.3.1.93). Catalysed by very-long-chain enoyl-CoA reductase: tecra (111227218), 111228193, tecrb (111229346).
  1,3-Diaminopropane <=> 3-Aminopropanal. 1,3-Diaminopropane + Oxygen + H2O <=> 3-Aminopropanal + Ammonia + Hydrogen peroxide (R03139, EC 1.4.3.21). Catalysed by primary-amine oxidase: aoc2.
